One subsystem of KBase model GCF_000511305.1, a genome-scale metabolic model of Rhodococcus pyridinivorans SB3094: 3 reactions and 8 genes.
The model file names no subsystems; reactions are grouped by the subsystem or pathway that their identifiers have in BiGG, VMH, KEGG or MetaCyc, so a group may be only a fragment of its pathway.

reaction | equation | compartment | EC | gene rule | PMID
(R)-3-Hydroxybutanoate:NAD+ oxidoreductase | NAD + (R)-3-Hydroxybutanoate ⇌ NADH + H+ + Acetoacetate | cytosol | 1.1.1.30 | Y013_RS17440 | -
succinyl-CoA:acetoacetate CoA-transferase | Succinyl-CoA + Acetoacetate ⇌ Succinate + Acetoacetyl-CoA | cytosol | 2.8.3.5 | (Y013_RS12990 and Y013_RS15170) or (Y013_RS12995 and Y013_RS15175) | -
(S)-3-hydroxy-3-methylglutaryl-CoA acetoacetate-lyase (acetyl-CoA-forming) | HMG-CoA ⇌ Acetyl-CoA + Acetoacetate | cytosol | 4.1.3.4 | Y013_RS22555 and Y013_RS15185 and Y013_RS11480 | -

Genes: Y013_RS12990, Y013_RS15170, Y013_RS12995, Y013_RS15175, Y013_RS17440, Y013_RS22555, Y013_RS15185, Y013_RS11480

Subsystem: Synthesis and degradation of ketone bodies